Pathway: Pyrimidine metabolism - Bacillus amyloliquefaciens DSM 7
KEGG pathway bao00240
Organism: Bacillus amyloliquefaciens DSM 7 (Prokaryotes > Bacteria > Bacilli > Bacillus)
Projected from a reference pathway through KEGG orthologs, so not all of it need apply to this organism.
Class: Metabolism > Nucleotide metabolism

Pyrimidine deoxyribonucleotide biosynthesis, UDP => dTTP (module M00938, complete in this genome):
1) UDP => dUDP. dUDP + Thioredoxin disulfide + H2O <=> Thioredoxin + UDP (R02018, EC 1.17.4.1). Catalysed by ribonucleoside-diphosphate reductase alpha chain: nrdE1 (BAMF_0912), nrdE2 (BAMF_0914), nrdE (BAMF_1807); ribonucleoside-diphosphate reductase beta chain: nrdF1 (BAMF_0915), nrdF3 (BAMF_1808).
2) dUDP <=> dUTP. ATP + dUDP <=> ADP + dUTP (R02331, EC 2.7.4.6). Catalysed by nucleoside-diphosphate kinase: ndk (BAMF_2174).
3) dUTP => dUMP. dUTP + H2O <=> dUMP + Diphosphate (R02100, EC 3.6.1.23). Catalysed by dUTP diphosphatase: dut (BAMF_0916), yncF (BAMF_1864).
4) dUMP => dTMP. dUMP + 5,10-Methylenetetrahydrofolate <=> Dihydrofolate + dTMP (R02101, EC 2.1.1.45). Catalysed by thymidylate synthase: thyB (BAMF_2083). Alternatively: 5,10-Methylenetetrahydrofolate + dUMP + NADPH + H+ <=> Tetrahydrofolate + dTMP + NADP+ (R06613, EC 2.1.1.148). Catalysed by thymidylate synthase (FAD): thyX (BAMF_0917).
5) dTMP => dTDP. ATP + dTMP <=> ADP + dTDP (R02094, EC 2.7.4.9). Catalysed by dTMP kinase: tmk (BAMF_0028).
6) dTDP <=> dTTP. ATP + dTDP <=> ADP + dTTP (R02093, EC 2.7.4.6). Catalysed by nucleoside-diphosphate kinase: ndk.

Pyrimidine ribonucleotide biosynthesis, UMP => UDP/UTP,CDP/CTP (module M00052, complete in this genome):
1) UMP <=> UDP. ATP + UMP <=> ADP + UDP (R00158, EC 2.7.4.22). Catalysed by uridylate kinase: pyrH (BAMF_1723).
2) UDP <=> UTP. ATP + UDP <=> ADP + UTP (R00156, EC 2.7.4.6). Catalysed by nucleoside-diphosphate kinase: ndk.
3) UTP => CTP. ATP + UTP + Ammonia <=> ADP + Orthophosphate + CTP (R00571, EC 6.3.4.2). Catalysed by CTP synthase: pyrG (BAMF_3552). Alternatively: ATP + UTP + L-Glutamine + H2O <=> ADP + Orthophosphate + CTP + L-Glutamate (R00573, EC 6.3.4.2). Catalysed by CTP synthase: pyrG.
4) CTP <=> CDP. ATP + CDP <=> ADP + CTP (R00570, EC 2.7.4.6). Catalysed by nucleoside-diphosphate kinase: ndk.

Deoxyribonucleotide biosynthesis, ADP/GDP/CDP/UDP => dATP/dGTP/dCTP/dUTP (module M00053, complete in this genome):
1) ADP => dADP. dADP + Thioredoxin disulfide + H2O <=> Thioredoxin + ADP (R02017, EC 1.17.4.1). Catalysed by ribonucleoside-diphosphate reductase alpha chain: nrdE1, nrdE2, nrdE; ribonucleoside-diphosphate reductase beta chain: nrdF1, nrdF3.
2) dADP => dATP. ATP + dADP <=> ADP + dATP (R01137, EC 2.7.4.6). Catalysed by nucleoside-diphosphate kinase: ndk.
3) New starting compound: GDP => dGDP. dGDP + Thioredoxin disulfide + H2O <=> GDP + Thioredoxin (R02019, EC 1.17.4.1). Catalysed by ribonucleoside-diphosphate reductase alpha chain: nrdE1, nrdE2, nrdE; ribonucleoside-diphosphate reductase beta chain: nrdF1, nrdF3.
4) dGDP => dGTP. ATP + dGDP <=> ADP + dGTP (R01857, EC 2.7.4.6). Catalysed by nucleoside-diphosphate kinase: ndk.
5) New starting compound: CDP => dCDP. dCDP + Thioredoxin disulfide + H2O <=> Thioredoxin + CDP (R02024, EC 1.17.4.1). Catalysed by ribonucleoside-diphosphate reductase alpha chain: nrdE1, nrdE2, nrdE; ribonucleoside-diphosphate reductase beta chain: nrdF1, nrdF3.
6) dCDP <=> dCTP. ATP + dCDP <=> ADP + dCTP (R02326, EC 2.7.4.6). Catalysed by nucleoside-diphosphate kinase: ndk.
7) New starting compound: UDP => dUDP. Reaction R02018 (nrdE1, nrdE2, nrdE, nrdF1, nrdF3), as in step 1 of module M00938.
8) dUDP <=> dUTP. Reaction R02331 (ndk), as in step 2 of module M00938.

De novo pyrimidine biosynthesis, glutamine (+ PRPP) => UMP (module M00051, partly present):
1) L-Glutamine => Carbamoyl phosphate. 2 ATP + L-Glutamine + HCO3- + H2O <=> 2 ADP + Orthophosphate + L-Glutamate + Carbamoyl phosphate (R00575, EC 6.3.5.5). Catalysed by carbamoyl-phosphate synthase large subunit: carB (BAMF_1197), pyrAB (BAMF_1623); carbamoyl-phosphate synthase small subunit: carA (BAMF_1196), pyrAA (BAMF_1622).
2) Carbamoyl phosphate => N-Carbamoyl-L-aspartate. Carbamoyl phosphate + L-Aspartate <=> Orthophosphate + N-Carbamoyl-L-aspartate (R01397, EC 2.1.3.2). Catalysed by aspartate carbamoyltransferase catalytic subunit: pyrB (BAMF_1620).
3) N-Carbamoyl-L-aspartate <=> (S)-Dihydroorotate. (S)-Dihydroorotate + H2O <=> N-Carbamoyl-L-aspartate (R01993, EC 3.5.2.3). Catalysed by dihydroorotase: pyrC (BAMF_1621).
4) (S)-Dihydroorotate <=> Orotate. (S)-Dihydroorotate + NAD+ <=> Orotate + H+ + NADH (R01869, EC 1.3.1.14). Catalysed by dihydroorotate dehydrogenase electron transfer subunit: pyrK (BAMF_1624); dihydroorotate dehydrogenase (NAD+) catalytic subunit: pyrD (BAMF_1625).
5) Orotate + 5-Phospho-alpha-D-ribose 1-diphosphate <=> Orotidine 5'-phosphate. Orotidine 5'-phosphate + Diphosphate <=> Orotate + 5-Phospho-alpha-D-ribose 1-diphosphate (R01870, EC 2.4.2.10). Catalysed by orotate phosphoribosyltransferase: pyrE (BAMF_1627).
6) Orotidine 5'-phosphate => UMP. Orotidine 5'-phosphate <=> UMP + CO2 (R00965, EC 4.1.1.23). Catalysed by orotidine-5'-phosphate decarboxylase: pyrF (BAMF_1626).

Further reactions:
* Uracil => UMP. UMP + Diphosphate <=> Uracil + 5-Phospho-alpha-D-ribose 1-diphosphate (R00966, EC 2.4.2.9). Catalysed by uracil phosphoribosyltransferase: upp (BAMF_3526); pyrimidine operon attenuation protein / uracil phosphoribosyltransferase: pyrR (BAMF_1618).
* UMP => Uridine. UMP + H2O <=> Uridine + Orthophosphate (R00963, EC 3.1.3.5). Catalysed by 5'-nucleotidase: yhcR (BAMF_1015), yunD (BAMF_3039); 2',3'-cyclic-nucleotide 2'-phosphodiesterase / 3'-nucleotidase / 5'-nucleotidase: yfkN (BAMF_0752).
* Uridine => UMP. ATP + Uridine <=> ADP + UMP (R00964, EC 2.7.1.48). Catalysed by uridine kinase: udk (BAMF_2541).
* Uridine => UMP. UTP + Uridine <=> UDP + UMP (R00967). Catalysed by uridine kinase: udk.
* Uridine => UMP. GTP + Uridine <=> GDP + UMP (R00968, EC 2.7.1.48). Catalysed by uridine kinase: udk.
* Uridine => UMP. ITP + Uridine <=> IDP + UMP (R00970). Catalysed by uridine kinase: udk.
* Uridine <=> Uracil. Uridine + Orthophosphate <=> Uracil + alpha-D-Ribose 1-phosphate (R01876, EC 2.4.2.2). Catalysed by pyrimidine-nucleoside phosphorylase: pdp (BAMF_3763).
* Uridine => UMP. dGTP + Uridine <=> dGDP + UMP (R01880). Catalysed by uridine kinase: udk.
* Uridine => UMP. dTTP + Uridine <=> dTDP + UMP (R02097). Catalysed by uridine kinase: udk.
* Uridine => UMP. dCTP + Uridine <=> dCDP + UMP (R02327). Catalysed by uridine kinase: udk.
* Uridine => UMP. dUTP + Uridine <=> dUDP + UMP (R02332). Catalysed by uridine kinase: udk.
* dUMP => dUDP. ATP + dUMP <=> ADP + dUDP (R02098, EC 2.7.4.9). Catalysed by dTMP kinase: tmk.
* dUMP => Deoxyuridine. dUMP + H2O <=> Deoxyuridine + Orthophosphate (R02102, EC 3.1.3.5). Catalysed by 5'-nucleotidase: yhcR, yunD; 2',3'-cyclic-nucleotide 2'-phosphodiesterase / 3'-nucleotidase / 5'-nucleotidase: yfkN.
* Deoxyuridine => dUMP. ATP + Deoxyuridine <=> ADP + dUMP (R02099, EC 2.7.1.21). Catalysed by thymidine kinase: tdk (BAMF_3543).
* Deoxyuridine <=> Uracil. Deoxyuridine + Orthophosphate <=> Uracil + 2-Deoxy-D-ribose 1-phosphate (R02484, EC 2.4.2.2). Catalysed by pyrimidine-nucleoside phosphorylase: pdp.
* dTMP => Thymidine. dTMP + H2O <=> Thymidine + Orthophosphate (R01569, EC 3.1.3.5). Catalysed by 5'-nucleotidase: yhcR, yunD; 2',3'-cyclic-nucleotide 2'-phosphodiesterase / 3'-nucleotidase / 5'-nucleotidase: yfkN.
* Thymidine => dTMP. ATP + Thymidine <=> ADP + dTMP (R01567, EC 2.7.1.21). Catalysed by thymidine kinase: tdk.
* Thymidine <=> Thymine + 2-Deoxy-D-ribose 1-phosphate. Thymidine + Orthophosphate <=> Thymine + 2-Deoxy-D-ribose 1-phosphate (R01570, EC 2.4.2.2). Catalysed by pyrimidine-nucleoside phosphorylase: pdp.
* dTTP => dTMP. dTTP + H2O <=> dTMP + Diphosphate (R11323, EC 3.6.1.-). Catalysed by nucleoside triphosphate pyrophosphatase: maf (BAMF_2611).
* UTP => UMP. UTP + H2O <=> UMP + Diphosphate (R00662, EC 3.6.1.-). Catalysed by nucleoside triphosphate pyrophosphatase: maf.
* CTP => CMP. CTP + H2O <=> CMP + Diphosphate (R00515, EC 3.6.1.-). Catalysed by nucleoside triphosphate pyrophosphatase: maf.
* Cytosine <=> Cytidine. Cytidine + Orthophosphate <=> Cytosine + alpha-D-Ribose 1-phosphate (R02296, EC 2.4.2.2). Catalysed by pyrimidine-nucleoside phosphorylase: pdp.
* Cytidine => CMP. ATP + Cytidine <=> ADP + CMP (R00513, EC 2.7.1.48). Catalysed by uridine kinase: udk.
* CMP => Cytidine. CMP + H2O <=> Cytidine + Orthophosphate (R00511, EC 3.1.3.5). Catalysed by 5'-nucleotidase: yhcR, yunD; 2',3'-cyclic-nucleotide 2'-phosphodiesterase / 3'-nucleotidase / 5'-nucleotidase: yfkN.
* Cytidine => CMP. UTP + Cytidine <=> UDP + CMP (R00516). Catalysed by uridine kinase: udk.
* CMP <=> CDP. ATP + CMP <=> ADP + CDP (R00512, EC 2.7.4.25). Catalysed by CMP/dCMP kinase: cmk (BAMF_2190).
* dCMP => dUMP. dCMP + H2O <=> dUMP + Ammonia (R01663, EC 3.5.4.12). Catalysed by dCMP deaminase: comEB (BAMF_2456).
* dCMP => Deoxycytidine. dCMP + H2O <=> Deoxycytidine + Orthophosphate (R01664, EC 3.1.3.5). Catalysed by 5'-nucleotidase: yhcR, yunD; 2',3'-cyclic-nucleotide 2'-phosphodiesterase / 3'-nucleotidase / 5'-nucleotidase: yfkN.
* Deoxycytidine => dCMP. ATP + Deoxycytidine <=> ADP + dCMP (R01666, EC 2.7.1.74). Catalysed by deoxyadenosine/deoxycytidine kinase: dck (BAMF_0015).
* dCMP <=> dCDP. ATP + dCMP <=> ADP + dCDP (R01665, EC 2.7.4.25). Catalysed by CMP/dCMP kinase: cmk.
* 2'-Deoxy-5-hydroxymethylcytidine-5'-diphosphate => 2'-Deoxy-5-hydroxymethylcytidine-5'-triphosphate. 2'-Deoxy-5-hydroxymethylcytidine-5'-diphosphate + ATP <=> 2'-Deoxy-5-hydroxymethylcytidine-5'-triphosphate + ADP (R00139, EC 2.7.4.6). Catalysed by nucleoside-diphosphate kinase: ndk.
* Deoxycytidine => Deoxyuridine. Deoxycytidine + H2O <=> Deoxyuridine + Ammonia (R02485, EC 3.5.4.5). Catalysed by cytidine deaminase: cdd (BAMF_2427).
* Cytidine => CMP. GTP + Cytidine <=> GDP + CMP (R00517, EC 2.7.1.48). Catalysed by uridine kinase: udk.
* Cytidine => CMP. dATP + Cytidine <=> dADP + CMP (R01548). Catalysed by uridine kinase: udk.
* Cytidine => Uridine. Cytidine + H2O <=> Uridine + Ammonia (R01878, EC 3.5.4.5). Catalysed by cytidine deaminase: cdd.
* Cytidine => CMP. dGTP + Cytidine <=> dGDP + CMP (R02091). Catalysed by uridine kinase: udk.
* Cytidine => CMP. dCTP + Cytidine <=> dCDP + CMP (R02371). Catalysed by uridine kinase: udk.
* Cytidine => CMP. dUTP + Cytidine <=> dUDP + CMP (R02372). Catalysed by uridine kinase: udk.
* 2',3'-Cyclic UMP => 3'-UMP. 2',3'-Cyclic UMP + H2O <=> 3'-UMP (R03538, EC 3.1.4.16). Catalysed by 2',3'-cyclic-nucleotide 2'-phosphodiesterase / 3'-nucleotidase / 5'-nucleotidase: yfkN; 2',3'-cyclic-nucleotide 2'-phosphodiesterase: ymdB (BAMF_1769).
* 3'-UMP => Uridine. 3'-UMP + H2O <=> Uridine + Orthophosphate (R01877, EC 3.1.3.6). Catalysed by 2',3'-cyclic-nucleotide 2'-phosphodiesterase / 3'-nucleotidase / 5'-nucleotidase: yfkN.
* 2',3'-Cyclic CMP => 3'-CMP. 2',3'-Cyclic CMP + H2O <=> 3'-CMP (R03929, EC 3.1.4.16). Catalysed by 2',3'-cyclic-nucleotide 2'-phosphodiesterase / 3'-nucleotidase / 5'-nucleotidase: yfkN; 2',3'-cyclic-nucleotide 2'-phosphodiesterase: ymdB.
* 3'-CMP => Cytidine. 3'-CMP + H2O <=> Cytidine + Orthophosphate (R02370, EC 3.1.3.6). Catalysed by 2',3'-cyclic-nucleotide 2'-phosphodiesterase / 3'-nucleotidase / 5'-nucleotidase: yfkN.

Compounds on the reference map, across all species:
UDP; DNA; RNA; CMP; CTP; L-Glutamine; UTP; Urea; beta-Alanine; UMP; Uracil; CDP; 5-Phospho-alpha-D-ribose 1-diphosphate; Carbamoyl phosphate; Thymine; Thymidine; 3-Oxopropanoate; dCMP; Orotate; Uridine; (S)-Dihydroorotate; dTDP; dTMP; dUMP; Cytosine; Malonate; 5,6-Dihydrouracil; N-Carbamoyl-L-aspartate; dCTP; dTTP; dUTP; Cytidine; Deoxyuridine; 2-Deoxy-D-ribose 1-phosphate; dCDP; Barbiturate; Deoxycytidine; 3',5'-Cyclic CMP; 3-Hydroxypropanoate; Orotidine 5'-phosphate; Pseudouridine 5'-phosphate; (R)-3-Amino-2-methylpropanoate; dUDP; 3'-UMP; Carbamate; Pseudouridine; Methylmalonate; 2',3'-Cyclic CMP; 2',3'-Cyclic UMP; 5-Methylcytosine; 3-Ureidopropionate; 5-Hydroxymethyldeoxycytidylate; 5-Methylbarbiturate; 3'-CMP; P1,P4-Bis(5'-uridyl) tetraphosphate; 2'-Deoxy-5-hydroxymethylcytidine-5'-diphosphate; 2'-Deoxy-5-hydroxymethylcytidine-5'-triphosphate; 3-Oxo-3-ureidopropanoate; (Z)-3-Ureidoacrylate peracid; (Z)-3-Peroxyaminoacrylate; Aminoacrylate; Ureidoacrylate; 3-Oxo-3-ureidoisobutyrate; (R)-5,6-Dihydrothymine; (R)-3-Ureidoisobutyrate; 3',5'-Cyclic UMP

Modules complete in this genome:
* Pyrimidine ribonucleotide biosynthesis, UMP => UDP/UTP,CDP/CTP (M00052)
* Deoxyribonucleotide biosynthesis, ADP/GDP/CDP/UDP => dATP/dGTP/dCTP/dUTP (M00053)
* Pyrimidine deoxyribonucleotide biosynthesis, UDP => dTTP (M00938)

Related pathways:
* Pentose phosphate pathway; Arginine biosynthesis; Alanine, aspartate and glutamate metabolism; Valine, leucine and isoleucine degradation; beta-Alanine metabolism
